Organism: Homo sapiens
Category: Metabolite Pathway / Metabolic

## Description
A triglyceride (TG, triacylglycerol, TAG, or triacylglyceride) is an ester derived from glycerol and three fatty acids. Triglycerides are the main constituents of body fat in humans and other animals, as well as vegetable fat. They are also present in the blood to enable the bidirectional transference of adipose fat and blood glucose from the liver, and are a major component of human skin oils. (Wikipedia) De novo biosynthesis of triglycerides is also known as the phosphatidic acid pathway, and it is mainly associated with the liver and adipose tissue. All membrane-localized enzymes are coloured dark green in the image. First, dihydroxyacetone phosphate (or glycerone phosphate) from glycolysis is used by the cytosolic enzyme glycerol-3-phosphate dehydrogenase [NAD(+)] to synthesize sn-glycerol 3-phosphate. Second, the mitochondrial outer membrane enzyme glycerol-3-phosphate acyltransferase esterifies an acyl-group to the sn-1 position of sn-glycerol 3-phosphate to form 1-acyl-sn-glycerol 3-phosphate (lysophosphatidic acid or LPA). The next three steps are localized to the endoplasmic reticulum membrane. The enzyme 1-acyl-sn-glycerol-3-phosphate acyltransferase converts LPA into phosphatidic acid (1,2-diacyl-sn-glycerol 3-phosphate) by esterifying an acyl-group to the sn-2 position of the glycerol backbone. Next, magnesium-dependent phosphatidate phosphatase catalyzes the conversion of phosphatidic acid into diacylglycerol. Last, the enzyme diacylglycerol O-acyltransferase synthesizes triacylglycerol from diacylglycerol and a fatty acyl-CoA.

## Reactions
1. NADH + Dihydroxyacetone phosphate + Hydrogen Ion => NAD + Glycerol 3-phosphate; catalyst: Glycerol-3-phosphate dehydrogenase [NAD(+)], cytoplasmic (GPD1)
2. Anteisoheneicosanoyl-CoA + Glycerol 3-phosphate => Coenzyme A + LPA(a-21:0/0:0); catalyst: Glycerol-3-phosphate acyltransferase 1, mitochondrial (GPAM)
3. Isononadecanoyl-CoA + LPA(a-21:0/0:0) => Coenzyme A + PA(a-21:0/i-19:0); catalyst: 1-acyl-sn-glycerol-3-phosphate acyltransferase alpha (AGPAT1)
4. Water + PA(a-21:0/i-19:0) => DG(a-21:0/i-19:0/0:0) + Phosphate; catalyst: Phosphatidate phosphatase LPIN1 (LPIN1)
5. DG(a-21:0/i-19:0/0:0) + Isododecanoyl-CoA => Coenzyme A + TG(a-21:0/i-19:0/i-12:0); catalyst: Diacylglycerol O-acyltransferase 1 (DGAT1)

## Linked pathways
Glycolysis via Dihydroxyacetone phosphate

## Proteins
Glycerol-3-phosphate acyltransferase 1, mitochondrial (GPAM, Q9HCL2); Glycerol-3-phosphate dehydrogenase [NAD(+)], cytoplasmic (GPD1, P21695); 1-acyl-sn-glycerol-3-phosphate acyltransferase alpha (AGPAT1, Q99943); Diacylglycerol O-acyltransferase 1 (DGAT1, O75907); Phosphatidate phosphatase LPIN1 (LPIN1, Q14693)

## Metabolites
Anteisoheneicosanoyl-CoA; Coenzyme A; DG(a-21:0/i-19:0/0:0); Dihydroxyacetone phosphate; Glycerol 3-phosphate; Hydrogen Ion; Isododecanoyl-CoA; Isononadecanoyl-CoA; LPA(a-21:0/0:0); NAD; NADH; PA(a-21:0/i-19:0); Phosphate; TG(a-21:0/i-19:0/i-12:0); Water

## References
PMID 18238778, PMID 21873652, PMID 16214399, PMID 8944226, PMID 24549054, PMID 7772607, PMID 14702039, PMID 17974005

Pathway: De Novo Triacylglycerol Biosynthesis TG(a-21:0/i-19:0/i-12:0) (SMP0038607, PW039511)